Gut microbiome atlas model msp_0242, a genome-scale metabolic model of Anaerotignum lactatifermentans (metagenomic species pangenome msp_0242): subsystems with one or two reactions
The model file names no subsystems; reactions are grouped by the subsystem or pathway that their identifiers have in BiGG, VMH, KEGG or MetaCyc, so a group may be only a fragment of its pathway.

(aminomethyl)phosphonate degradation
1. Pyrophosphate phosphohydrolase (rxn00001), EC 3.6.1.1
   H2O + PPi -> 2 Phosphate + 2 H+  (cytosol)

nylon-6 oligomer degradation
1. N-(6-Aminohexanoyl)-6-aminohexanoate amidohydrolase (rxn00044), EC 3.5.1.46
   H2O + N-(6-Aminohexanoyl)-6-aminohexanoate <-> 2 Epsilcapramine  (cytosol)

pyruvate fermentation to acetate and lactate I
1. pyruvate:NAD+ 2-oxidoreductase (CoA-acetylating) (rxn00154), EC 1.2.4.1, 1.8.1.4, 2.3.1.12, 1.2.1.51
   NAD + CoA + Pyruvate -> NADH + CO2 + Acetyl-CoA  (cytosol)

glucose and glucose-1-phosphate degradation
1. D-Glucose-1-phosphate phosphohydrolase (rxn00221), EC 3.1.3.10
   H2O + Glucose-1-phosphate -> Phosphate + D-Glucose + H+  (cytosol)

Synthesis and degradation of ketone bodies
1. (S)-3-Hydroxy-3-methylglutaryl-CoA acetoacetate-lyase (rxn00991), EC 4.1.3.4
   HMG-CoA <-> Acetyl-CoA + Acetoacetate  (cytosol)
2. Succinyl-CoA:3-oxo-acid CoA-transferase (rxn00290), EC 2.8.3.5
   Succinyl-CoA + Acetoacetate <-> Succinate + Acetoacetyl-CoA  (cytosol)

superpathway of chorismate metabolism
1. GTP 7,8-8,9-dihydrolase (rxn00299), EC 3.5.4.16
   H2O + GTP -> Formate + H+ + 7,8-Dihydroneopterin 3'-triphosphate  (cytosol)

Glutathione metabolism
1. glutathione hydralase (periplasmic) (rxn00350), EC 2.3.2.2, 3.4.11.4
   H2O + GSH <-> L-Glutamate + Cys-Gly  (cytosol)
2. membrane alanyl aminopeptidase (rxn00650), EC 3.4.11.2, 3.4.11.1, 3.4.11.23, 3.4.13.3
   H2O + Cys-Gly <-> Glycine + L-Cysteine  (cytosol)

S-methyl-5-thio-alpha-D-ribose 1-phosphate degradation II
1. O-Acetyl-L-homoserine acetate-lyase (adding methanethiol) (rxn00453), EC 2.5.1.49, 4.2.99.10
   MTTL + O-Acetyl-L-homoserine -> Acetate + L-Methionine + H+  (cytosol)

beta-alanine biosynthesis II
1. Propanoate:CoA ligase (AMP-forming) (rxn00674), EC 6.2.1.17, 6.2.1.1
   ATP + CoA + H+ + Propionate -> PPi + AMP + Propionyl-CoA  (cytosol)

Carbon fixation in photosynthetic organisms
1. D-Fructose 6-phosphate:D-glyceraldehyde-3-phosphate glycolaldehyde (rxn00785), EC 2.2.1.1
   D-fructose-6-phosphate + Glyceraldehyde3-phosphate <-> D-Xylulose5-phosphate + D-Erythrose4-phosphate  (cytosol)
2. Sedoheptulose 1,7-bisphosphate D-glyceraldehyde-3-phosphate-lyase (rxn01334), EC 4.1.2.13
   Sedoheptulose 1,7-bisphosphate <-> Glycerone-phosphate + D-Erythrose4-phosphate  (cytosol)

superpathway of (Kdo)2-lipid A biosynthesis
1. D-Arabinose-5-phosphate ketol-isomerase (rxn01117), EC 5.3.1.13
   D-Arabinose5-phosphate <-> D-Ribulose5-phosphate  (cytosol)

succinoglycan biosynthesis
1. UDP galactose:undecaprenyl-phosphate galactose phosphotransferase (rxn01119), EC 2.7.8.6
   UDP-galactose + Undecaprenylphosphate <-> UMP + alpha-D-Galactosyl-diphosphoundecaprenol  (cytosol)

4-hydroxyphenylacetate degradation
1. 4-hydroxy-2-oxo-heptandioate succinate semialdehyde-lyase (rxn01202), EC 4.1.2.-
   4-Hydroxy-2-ketopimelate <-> Pyruvate + 4-Oxobutanoate  (cytosol)

L-idonate degradation
1. D-Gluconate:NAD+ 5-oxidoreductase (rxn01276), EC 1.1.1.69
   NADH + H+ + 5-Dehydrogluconate -> NAD + GLCN  (cytosol)
2. D-Gluconate:NADP+ 5-oxidoreductase (rxn01278), EC 1.1.1.69
   NADPH + H+ + 5-Dehydrogluconate -> NADP + GLCN  (cytosol)

sedoheptulose bisphosphate bypass
1. ATP:Sedoheptulose 7-phosphate 1-phosphotransferase (rxn01343), EC 2.7.1.11
   ATP + Sedoheptulose7-phosphate -> ADP + Sedoheptulose 1,7-bisphosphate  (cytosol)

L-lysine biosynthesis I
1. L-Aspartate-4-semialdehyde hydro-lyase (adding pyruvate and (rxn01644), EC 4.2.1.52
   Pyruvate + L-Aspartate4-semialdehyde -> 2 H2O + H+ + Dihydrodipicolinate  (cytosol)

C5-Branched dibasic acid metabolism
1. Succinyl-CoA:citramalate CoA-transferase (rxn01734), EC 2.8.3.7
   Succinyl-CoA + Itaconate <-> Succinate + Itaconyl-CoA  (cytosol)

Polyketide sugar unit biosynthesis
1. dTDP-4-amino-4,6-dideoxy-D-glucose:2-oxoglutarate aminotransferase (rxn01999), EC 2.6.1.33
   2-Oxoglutarate + dTDP-4-amino-4,6-dideoxy-D-glucose -> L-Glutamate + dTDP-4-oxo-6-deoxy-D-glucose  (cytosol)

superpathway of seleno-compound metabolism
1. O3-Acetyl-L-serine acetate-lyase (adding hydrogen sulfide) (rxn02571), EC 2.5.1.47
   O-Acetyl-L-serine + Selenide <-> Acetate + H+ + Selenocysteine  (cytosol)

D-Arginine and D-ornithine metabolism
1. D-threo-2,4-diaminopentanoate:NADP+ oxidoreductase(phosphorylating) (rxn02931), EC 1.2.1.12, 1.4.1.12
   H2O + NADP + 2,4-Diaminopentanoate <-> NADPH + NH3 + H+ + 2-Amino-4-oxopentanoate  (cytosol)

enterobacterial common antigen biosynthesis
1. dTDP-4-amino-4,6-dideoxy-D-galactose:2-oxoglutarate aminotransferase (rxn03066), EC 2.6.1.59, 2.6.1.33
   2-Oxoglutarate + dTDP-4-amino-4,6-dideoxy-D-galactose -> L-Glutamate + dTDP-4-oxo-6-deoxy-D-glucose  (cytosol)
2. UDP-N-acetylglucosamine:undecaprenylphosphate N-acetylglucosamine -1-phosphate transferase (rxn08040), EC 2.7.8.33
   UDP-N-acetylglucosamine + Undecaprenylphosphate <-> UMP + Undecaprenyl diphospho N-acetyl-glucosamine  (cytosol)

lactose degradation II
1. 3-Ketolactose galactohydrolase (rxn03273), EC 3.2.1.23
   H2O + 3-Ketolactose -> beta-D-Glucose + 3-Keto-beta-D-galactose  (cytosol)

Phenylpropanoid biosynthesis
1. beta-D-Glucosyl-2-coumarinate glucohydrolase (rxn03402), EC 3.2.1.21
   H2O + beta-D-Glucosyl-2-coumarinate -> D-Glucose + 2-Coumarinate  (cytosol)
2. S-adenosyl-L-methionine:caffeoyl-CoA 3-O-methyltransferase (rxn04432), EC 2.1.1.104
   S-Adenosyl-L-methionine + 5-Hydroxyferuloyl-CoA <-> S-Adenosyl-homocysteine + H+ + Sinapoyl-CoA  (cytosol)

Chlorocyclohexane and chlorobenzene degradation
1. Chloroacetic acid halidohydrolase (rxn03599), EC 3.8.1.2, 3.8.1.3
   H2O + Chloroacetic acid <-> H+ + Cl- + Glycolate  (cytosol)

poly(ribitol phosphate) wall teichoic acid biosynthesis I (B. subtilis)
1. UDP-N-acetyl-D-mannosamine:N-acetyl-beta-D- (rxn03852), EC 2.4.1.187
   UDP-N-acetyl-D-mannosamine + Undecaprenyl diphospho N-acetyl-glucosamine <-> UDP + N-Acetyl-beta-D-mannosaminyl-1,4-N-acetyl-D- glucosaminyldiphosphoundecaprenol  (cytosol)

acetyl-CoA fermentation to butanoate II
1. (S)-3-Hydroxybutanoyl-CoA:NADP+ oxidoreductase (rxn03861), EC 1.1.1.157
   NADPH + H+ + Acetoacetyl-CoA -> NADP + 3-Hydroxybutanoyl-CoA  (cytosol)

unsaturated, even numbered fatty acid beta-oxidation
1. rxn03874, EC 4.2.1.17
   H2O + Crotonyl-CoA <-> 3-Hydroxybutanoyl-CoA  (cytosol)

Isoflavonoid biosynthesis
1. vestitone:NADP+ oxidoreductase (rxn04417), EC 1.3.1.45
   NADPH + H+ + 2'-Hydroformononetin <-> NADP + Vestitone  (cytosol)

Biosynthesis of ansamycins
1. sedoheptulose-7-phosphate:D-glyceraldehyde-3-phosphate (rxn04443), EC 2.2.1.1
   ribose-5-phosphate + Aminofructose 6-phosphate -> Sedoheptulose7-phosphate + Iminoerythrose 4-phosphate  (cytosol)

Biosynthesis of vancomycin group antibiotics
1. rxn04482
   FMN + (S)-4-Hydroxymandelate -> FMNH2 + 4-Hydroxybenzoylformate  (cytosol)

Naphthalene degradation
1. alcohol:NAD+ oxidoreductase (rxn04726), EC 1.1.1.1
   NADH + H+ + 1-Naphthaldehyde -> NAD + 1-Naphthalenemethanol  (cytosol)
2. alcohol:NAD+ oxidoreductase (rxn04736), EC 1.1.1.1
   NADH + H+ + 2-Naphthaldehyde -> NAD + (2-Naphthyl)methanol  (cytosol)

Metabolism of xenobiotics by cytochrome P450
1. 1,2-Dihydronaphthalene-1,2-diol dehydrogenase (rxn04822), EC 1.3.1.20
   NADP + 1,2-Dihydronaphthalene-1,2-diol -> NADPH + H+ + 1,2-Naphthalenediol  (cytosol)

glycine betaine biosynthesis IV (from glycine)
1. S-adenosyl-L-methionine:sarcosine N-methyltransferase (rxn05010), EC 2.1.1.156, 2.1.1.157
   S-Adenosyl-L-methionine + Sarcosine -> S-Adenosyl-homocysteine + H+ + Dimethylglycine  (cytosol)
2. S-adenosyl-L-methionine:N,N-dimethylglycine N-methyltransferase (rxn05011), EC 2.1.1.157
   S-Adenosyl-homocysteine + H+ + BET -> S-Adenosyl-L-methionine + Dimethylglycine  (cytosol)

oxalate degradation II
1. formyl-CoA:oxalate CoA-transferase (rxn05044), EC 2.8.3.16
   Oxalate + Formyl-CoA <-> Formate + Oxalyl-CoA  (cytosol)

L-tyrosine degradation IV (to 4-methylphenol)
1. 4-hydroxyphenylacetate carboxy-lyase (rxn05061), EC 4.1.1.83
   H+ + 4-Hydroxyphenylacetate -> CO2 + p-Cresol  (cytosol)

superpathway of L-arginine and L-ornithine degradation
1. rxn05118, EC 2.6.1.82
   4-Aminobutanal -> H2O + 1-Pyrroline  (cytosol)

long-chain fatty acid activation
1. fatty-acid--CoA ligase (tetradecanoate) (rxn05736), EC 6.2.1.3
   ATP + CoA + H+ + Myristic acid -> PPi + AMP + Myristoyl-CoA  (cytosol)

N-Glycan biosynthesis
1. GDPmannose:dolichyl-phosphate O-beta-D-mannosyltransferase (rxn05918), EC 2.4.1.83
   GDP-mannose + Dolichyl phosphate <-> GDP + Dolichyl phosphate D-mannose  (cytosol)

S-adenosyl-L-methionine cycle I
1. S-(5-deoxy-D-ribos-5-yl)-L-homocysteine homocysteine-lyase (rxn05958), EC 4.4.1.21
   S-Ribosylhomocysteine -> Homocysteine + 4-5-dihydroxy-2-3-pentanedione  (cytosol)

Ether lipid metabolism
1. Acetyl-CoA:1-alkyl-sn-glycero-3-phosphate 2-O-acetyltransferase (rxn06664), EC 2.3.1.51
   Acyl-CoA + 1-Alkyl-sn-glycero-3-phosphate -> CoA + 2-Acyl-1-alkyl-sn-glycero-3-phosphate  (cytosol)

Glycosphingolipid biosynthesis - ganglio series
1. N-Acetyl-D-galactosaminyl-(N-acetylneuraminyl)-D-galactosyl-D- (rxn06737), EC 3.2.1.52
   H2O + GM2 -> N-Acetyl-D-chondrosamine + GM3  (cytosol)

Lipopolysaccharide biosynthesis
1. Endotoxin Synthesis (lauroyl transferase) (rxn06865), EC 2.3.1.-
   kdo2-lipid iva + Dodecanoyl-ACP -> Lauroyl-KDO2-lipid IV(A) + ACP  (cytosol)

Penicillin and cephalosporin biosynthesis
1. Penicillin hydrolase (rxn07099), EC 3.5.2.6
   H2O + Penam -> H+ + Penicilloic acid  (cytosol)

UREA CYCLE
1. rxn07456, EC 6.3.5.5
   2 ATP + NH3 + H2CO3 -> 2 ADP + Phosphate + H+ + Carbamoylphosphate  (cytosol)

vancomycin resistance I
1. D-Ala-D-Ala dipeptidase (rxn07466), EC 3.4.13.22, 3.4.17.14
   H2O + Ala-Ala <-> 2 D-Alanine  (cytosol)

Biosynthesis of unsaturated fatty acids
1. rxn07573, EC 1.1.1.-
   NADPH + H+ + 3-Oxostearoyl-CoA -> NADP + 3-Hydroxystearoyl-CoA  (cytosol)

Lipoic acid metabolism
1. ATP:lipoate adenylyltransferase (rxn07584), EC 2.7.7.63
   ATP + H+ + Lipoate <-> PPi + Lipoyl-AMP  (cytosol)
2. rxn07585, EC 2.7.7.63
   Lipoyl-AMP + Apoprotein -> AMP + H+ + Protein N6-(lipoyl)lysine  (cytosol)

Geraniol degradation
1. 3-hydroxy-5-methylhex-4-enoyl-CoA hydro-lyase (rxn07882), EC 4.2.1.17
   H2O + (2E)-5-Methylhexa-2,4-dienoyl-CoA -> 3-Hydroxy-5-methylhex-4-enoyl-CoA  (cytosol)

heptadecane biosynthesis
1. acyl-[acyl-carrier-protein] synthetase  (n-C18:0) (rxn08019), EC 6.2.1.20
   ATP + H+ + ocdca + ACP <-> PPi + AMP + Octadecanoyl-ACP  (cytosol)

9-decynoate biosynthesis
1. acyl-[acyl-carrier-protein] synthetase  (n-C10:0) (rxn08021), EC 6.2.1.20
   ATP + H+ + Decanoate + ACP <-> PPi + AMP + Decanoyl-ACP  (cytosol)

superpathway of cytosolic glycolysis (plants), pyruvate dehydrogenase and TCA cycle
1. 2-Oxogluterate dehydrogenase (rxn08094), EC 1.2.4.2, 1.8.1.4, 2.3.1.61
   NAD + CoA + 2-Oxoglutarate -> NADH + CO2 + Succinyl-CoA  (cytosol)

superpathway of fatty acid biosynthesis II (plant)
1. enoyl-[acyl-carrier-protein] reductase (NADH) (n-C16:0) (rxn08392), EC 1.3.1.9
   NADH + H+ + (2E)-Hexadecenoyl-[acp] -> NAD + Palmitoyl-ACP  (cytosol)
2. fatty-acyl-ACP hydrolase (rxn08436), EC 3.1.2.14
   H2O + Palmitoyl-ACP -> H+ + Palmitate + ACP  (cytosol)

superpathway of branched chain amino acid biosynthesis
1. ketol-acid reductoisomerase (2-Acetolactate) (rxn08764), EC 1.1.1.86
   NADPH + H+ + 2-Aceto-2-hydroxybutanoate -> NADP + 2,3-Dihydroxy-3-methylvalerate  (cytosol)

spermine and spermidine degradation I
1. Spermidine acetyltransferase (rxn09264), EC 2.3.1.57
   Acetyl-CoA + Spermidine -> CoA + H+ + N1-Acetylspermidine  (cytosol)

superpathway of phospholipid biosynthesis I (bacteria)
1. stearoyl-glycerol-3-phosphate O-acyltransferase (rxn10204), EC 2.3.1.15
   Glycerol-3-phosphate + strcoa -> CoA + 1-octadecanoyl-sn-glycerol 3-phosphate  (cytosol)

Flavone and flavonol biosynthesis
1. beta-D-glucuronoside glucuronosohydrolase (rxn11513), EC 3.2.1.31
   H2O + Luteolin 7-O-[beta-D-glucuronosyl-(1->2)-beta-D-glucuronide]-4'-O-beta-D- glucuronide -> Glucuronate + Luteolin 7-O-beta-D-diglucuronide  (cytosol)

Retinol metabolism
1. retinol: NADP+ oxidoreductase (rxn11890), EC 1.1.1.-, 1.1.1.300
   NADPH + H+ + Retinal -> NADP + Retinol  (cytosol)
2. rxn11894, EC 1.1.1.-
   NADP + 9-cis-Retinol <-> NADPH + H+ + 9-cis-Retinal  (cytosol)

sulfide oxidation III (persulfide dioxygenase)
1. S-sulfanylglutathione:oxygen oxidoreductase (rxn14050), EC 1.13.11.18
   H2O + O2 + S-Sulfanylglutathione -> GSH + Sulfite  (cytosol)

ketogluconate metabolism
1. 2-dehydro-L-idonate:NADP+ 5-oxidoreductase (rxn14063), EC 1.1.1.274
   NADP + L-Sorbosonate <-> NADPH + H+ + 2,5-diketo-D-gluconate  (cytosol)

ATP biosynthesis
1. ATP synthase (four protons for one ATP) (periplasm) (rxn08173), EC 3.6.3.14, 7.1.2.2
   ADP [cytosol] + Phosphate [cytosol] + 4 H+ [extracellularC] -> H2O [cytosol] + ATP [cytosol] + 3 H+ [cytosol]

L-leucine degradation I
1. 4-Methyl-2-oxopentanoate:NAD+ oxidoreductase (rxn01207_1), EC 1.2.1.25
   ADP + Phosphate + Isovaleryl-CoA -> ATP + CoA + Isovaleric acid  (cytosol)